One subsystem of ModelinRefCondition_mppp9om (SystemsBioinformatics/cbmpy), a genome-scale metabolic model of an organism or community that the file does not name: 34 reactions.
The model file names no subsystems; reactions are grouped by the subsystem or pathway that their identifiers have in BiGG, VMH, KEGG or MetaCyc, so a group may be only a fragment of its pathway.

1. L-hydroxyproline reductase (NADP), EC 1.5.1.12, 1.5.1.2
   2 H+ + NADPH + L-1-Pyrroline-3-hydroxy-5-carboxylate <-> NADP+ + trans-4-Hydroxy-L-proline  (cytosol)

2. L-hydroxyproline reductase (NAD), EC 1.5.1.12, 1.5.1.2
   2 H+ + NADH + L-1-Pyrroline-3-hydroxy-5-carboxylate <-> NAD+ + trans-4-Hydroxy-L-proline  (cytosol)

3. L-Proline,2-oxoglutarate:oxygen oxidoreductase (4-hydroxylating) (ER), EC 1.14.11, 1.14.11.2
   O2 + L-Proline + 2-Oxoglutarate <-> Succinate + CO2 + trans-4-Hydroxy-L-proline  (cytosol)

4. Carbamate kinase
   ATP + CO2 + Ammonium -> ADP + 2 H+ + Carbamoyl phosphate  (cytosol)

5. ornithine carbamoyltransferase, EC 2.1.3.3
   Carbamoyl phosphate + Ornithine <-> H+ + Phosphate + L-Citrulline  (cytosol)

6. argininosuccinate synthase, EC 6.3.4.5
   ATP + L-Aspartate + L-Citrulline -> H+ + Diphosphate + AMP + N(omega)-(L-Arginino)succinate  (cytosol)

7. argininosuccinate lyase, EC 4.3.2.1
   N(omega)-(L-Arginino)succinate <-> Fumarate + L-Arginine  (cytosol)

8. arginine decarboxylase, EC 4.1.1.19
   H+ + L-Arginine -> CO2 + Agmatine  (cytosol)

9. agmatinase, EC 3.5.3.11
   H2O + Agmatine -> Putrescine + Urea  (cytosol)

10. spermidine synthase, EC 2.5.1.16
   Putrescine + S-Adenosylmethioninamine -> H+ + 5-Methylthioadenosine + Spermidine  (cytosol)

11. 5'-methylthioadenosine phosphorylase, EC 2.4.2.28
   Phosphate + 5-Methylthioadenosine -> Adenine + 5-Methylthio-5-deoxy-D-ribose 1-phosphate  (cytosol)

12. 5-methylthioribose-1-phosphate isomerase, EC 5.3.1.23
   5-Methylthio-5-deoxy-D-ribose 1-phosphate -> 5-Methylthio-5-deoxy-D-ribulose 1-phosphate  (cytosol)

13. amidase, EC 3.5.1.4
   H2O + 4-Guanidinobutanamide -> Ammonium + 4-Guanidinobutanoate  (cytosol)

14. 4 Guanidinobutanoate, EC 1.2.1.54
   4-Guanidinobutanal + NAD+ + H2O <-> 4-Guanidinobutanoate + NADH + H+  (cytosol)

15. 4-Guanidinobutanoate amidinohydrolase, EC 3.5.3.7
   4-Guanidinobutanoate + H2O -> 4-Aminobutanoate + Urea  (cytosol)

16. 4-aminobutyrate transaminase, EC 2.6.1.19
   4-Aminobutanoate + 2-Oxoglutarate -> L-Glutamate + Succinic semialdehyde  (cytosol)

17. N-acetylglutamate synthase, EC 2.3.1.1
   Acetyl-CoA + L-Glutamate -> H+ + N-Acetyl-L-glutamate + CoA  (cytosol)

18. acetylglutamate kinase, EC 2.7.2.8
   ATP + N-Acetyl-L-glutamate -> ADP + N-Acetyl-L-glutamyl 5-phosphate  (cytosol)

19. N-acetyl-g-glutamyl-phosphate reductase, EC 1.2.1.38
   NADP+ + Phosphate + N-Acetyl-L-glutamate 5-semialdehyde <-> H+ + NADPH + N-Acetyl-L-glutamyl 5-phosphate  (cytosol)

20. acetylornithine transaminase, EC 2.6.1.11
   N2-Acetyl-L-ornithine + 2-Oxoglutarate <-> L-Glutamate + N-Acetyl-L-glutamate 5-semialdehyde  (cytosol)

21. glutamate 5-kinase, EC 2.7.2.11
   ATP + L-Glutamate -> ADP + L-Glutamate 5-phosphate  (cytosol)

22. glutamate-5-semialdehyde dehydrogenase, EC 1.2.1.41
   H+ + NADPH + L-Glutamate 5-phosphate -> NADP+ + Phosphate + L-Glutamate 5-semialdehyde  (cytosol)

23. L-glutamate 5-semialdehyde dehydratase (spontaneous)
   L-Glutamate 5-semialdehyde -> H+ + H2O + 1-Pyrroline-5-carboxylate  (cytosol)

24. pyrroline-5-carboxylate reductase(nadph), EC 1.5.1.2
   2 H+ + NADPH + 1-Pyrroline-5-carboxylate -> NADP+ + L-Proline  (cytosol)

25. Proline dehydrogenase, EC 1.5.-.-, 1.5.99.8
   FAD [cytosol] + L-Proline [cytosol] -> H+ [cytosol] + FADH2 [extracellular space] + 1-Pyrroline-5-carboxylate [cytosol]

26. 1-pyrroline-5-carboxylate dehydrogenase, EC 1.2.1.88, 1.5.1.12
   NAD+ + 2 H2O + 1-Pyrroline-5-carboxylate -> H+ + NADH + L-Glutamate  (cytosol)

27. pyrroline-5-carboxylate reductase(nadh), EC 1.5.1.2, 1.5.99.8
   2 H+ + NADH + 1-Pyrroline-5-carboxylate -> NAD+ + L-Proline  (cytosol)

28. N4-Acetylaminobutanal_NAD+ oxidoreductase, EC 1.2.1.3
   NAD+ + H2O + N4-Acetylaminobutanal -> 2 H+ + NADH + 4-Acetamidobutanoate  (cytosol)

29. ornithine transaminase, EC 2.6.1.13
   2-Oxoglutarate + Ornithine -> L-Glutamate + L-Glutamate 5-semialdehyde  (cytosol)

30. Aminobutyraldehyde dehydrogenase, EC 1.2.1.-, 1.2.1.19, 1.2.1.3
   NAD+ + H2O + 4-Aminobutanal -> 2 H+ + NADH + 4-Aminobutanoate  (cytosol)

31. adenosylmethionine decarboxylase, EC 4.1.1.50
   H+ + S-Adenosyl-L-methionine -> CO2 + S-Adenosylmethioninamine  (cytosol)

32. carbamoyl-phosphate synthase (glutamine-hydrolysing), EC 6.3.5.5
   2 ATP + H2O + Bicarbonate + L-Glutamine -> 2 ADP + 2 H+ + Phosphate + L-Glutamate + Carbamoyl phosphate  (cytosol)

33. L-1-pyrroline-3-hydroxy-5-carboxylate dehydrogenase, EC 1.2.1.88, 1.5.1, 1.5.1.12
   NAD+ + 2 H2O + L-1-Pyrroline-3-hydroxy-5-carboxylate -> H+ + NADH + L-erythro-4-Hydroxyglutamate  (cytosol)

34. L-erythro-4-Hydroxyglutamate_2-oxoglutarate aminotransferase, EC 2.6.1.23
   2-Oxoglutarate + L-erythro-4-Hydroxyglutamate -> L-Glutamate + 4-Hydroxy-2-oxoglutarate  (cytosol)

Subsystem: Arginine and proline metabolism